44275.5 (emmamglass/PATHGENN): Thiamine metabolism
Organism: Leptospira interrogans serovar Copenhageni
8 reactions and 9 genes.
The model file names no subsystems; reactions are grouped by the subsystem or pathway that their identifiers have in BiGG, VMH, KEGG or MetaCyc, so a group may be only a fragment of its pathway.
Identifiers like lil:LA_3285 are KEGG genes, often of other species, which seem to stand in for this genome's matching genes.

1. 1-Deoxy-D-Xylulose-5-Phosphate Synthase (rxn27845_c), EC 2.2.1.7
   Pyruvate + H+ + Glyceraldehyde3-phosphate → CO2 + 1-deoxy-D-xylulose5-phosphate  (cytosol)
   Genes: lil:LA_3285

2. Hydroxymethylpyrimidine Kinase (Phosphorylating) (rxn28046_c), EC 2.7.1.49
   Toxopyrimidine + ATP ⇌ ADP + H+ + 4-Amino-5-phosphomethyl-2-methylpyrimidine  (cytosol)
   Genes: lic:LIC_10118

3. Hydroxymethylpyrimidine Phosphokinase (rxn28109_c), EC 2.7.4.7
   4-Amino-5-phosphomethyl-2-methylpyrimidine + ATP ⇌ ADP + 4-Amino-2-methyl-5-diphosphomethylpyrimidine  (cytosol)
   Genes: lic:LIC_10118

4. Tmp-Ppase (rxn29006_c), EC 2.5.1.3
   4-Methyl-5--2-phosphoethyl-thiazole + 4-Amino-2-methyl-5-diphosphomethylpyrimidine + H+ ⇌ PPi + Thiamine phosphate  (cytosol)
   Genes: lic:LIC_11915

5. Rxnqt-4191.D (rxn33098_c), EC 3.1.3.-, 3.1.3.100, 3.1.3.2
   Thiamine phosphate + H2O → Thiamin + Phosphate + H+  (cytosol)
   Genes: psuu:Psuf_007680 or lic:LIC_10121 or llm:llmg_1854 or lic:LIC_13193

6. Thiamin Diphosphate Phosphohydrolase (rxn31790_c), EC 3.6.1.15
   H2O + TPP ⇌ Phosphate + H+ + Thiamine phosphate  (cytosol)
   Genes: psuu:Psuf_007680 or lic:LIC_10121 or lic:LIC_13193

7. ATP:thiamin-phosphate phosphotransferase (rxn38718_c), EC 2.7.4.16
   ATP + Thiamine phosphate → ADP + TPP  (cytosol)
   Genes: lil:LA_3412

8. Hydroxyethylthiazole Kinase (rxn31983_c), EC 2.7.1.50
   4-Methyl-5--2-hydroxyethyl-thiazole + ATP ⇌ ADP + H+ + 4-Methyl-5--2-phosphoethyl-thiazole  (cytosol)
   Genes: lic:LIC_10800

Genes: psuu:Psuf_007680, lic:LIC_10121, llm:llmg_1854, lic:LIC_13193, lil:LA_3412, lic:LIC_11915, lil:LA_3285, lic:LIC_10118, lic:LIC_10800